AGORA2 Escherichia coli EC4100B: N-glycan degradation
Organism: Escherichia coli EC4100B
6 reactions and 5 genes.

- CMP-N-acetyl-beta-neuraminate(2-) + alpha-N-acetylneuraminosyl-(2->3)-beta-D-galactosyl-(1->4)-beta-D-glucosylceramide(1-) <-> CMP + GD3 + proton in the cytosol. CMP-N-acetylneuraminate:alpha-N-acetylneuraminyl-2,3-beta-D-galactoside alpha-2,8-N-acetylneuraminyltransferase, encoded by ECOL_RS18785.
- alpha-N-Acetylneuraminyl-2,3-beta-D-galactosyl-R + CMP-N-acetyl-beta-neuraminate(2-) <-> alpha-N-Acetylneuraminyl-2,8-alpha-N-acetylneuraminyl-2,3-beta-D- galactosyl-R + CMP + proton in the cytosol. CMP-N-acetylneuraminate:alpha-N-acetylneuraminyl-2,3-beta-D-galactoside alpha-2,8-N-acetylneuraminyltransferase, encoded by ECOL_RS18785.
- N-acetylneuraminate + GT1b <-> GQ1 + Water in the cytosol. Acylneuraminyl hydrolase, encoded by WP_000871512.1.
- N-acetylneuraminate + D-galactosyl-N-acylsphingosine + proton <-> N-Acetylneuraminyl-Galactosylceramide + Water in the cytosol. Acylneuraminyl hydrolase, encoded by WP_000871512.1.
- ganglioside GM1 + Water <-> N-Acetyl-D-galactosaminyl-1,4-beta-N-acetylneuraminyl-2,3-alpha-D- galactosyl-1,4-beta-D-glucosylceramide + D-Galactose in the cytosol. D-Galactosyl-N-acetyl-D-galactosaminyl-(N-acetylneuraminyl)-D- galactosyl-D-glucosylceramide galactohydrolase, encoded by ECOL_RS06685.
- D-Galactosyl-1,4-beta-D-glucosyl-R + UDP-D-galactose(2-) <-> D-Galactosyl-1,3-beta-D-galactosyl-1,4-beta-D-glucosyl-R + proton + UDP in the cytosol. UDP-alpha-D-galactose:D-galactosyl-(1->4)-beta-D-glucosyl-R 3-beta-galactosyltransferase, encoded by WP_000139654.1 or ECOL_RS14510.